One subsystem of AGORA2 Staphylococcus aureus M0363, a genome-scale metabolic model of Staphylococcus aureus M0363, version 2.01: 8 reactions and 8 genes.

1. L-alanine dehydrogenase, EC 1.4.1.1
   L-alanine + H2O + NAD+ → H+ + NADH + Ammonium + Pyruvate  (cytosol)
   Genes: 1158525.3.1339.peg or 1158525.3.1608.peg

2. Alanine Racemase, EC 5.1.1.1
   L-alanine ⇌ D-alanine  (cytosol)
   Genes: 1158525.3.1948.peg

3. D-alanine--D-alanine ligase (EC 6.3.2.4)
   2 D-alanine + ATP → ADP + D-Alanyl-D-alanine + H+ + phosphate  (cytosol)

4. Argininosuccinate Lyase, EC 4.3.2.1
   N(omega)-(L-Arginino)succinate ⇌ L-arginine + Fumarate  (cytosol)
   Genes: 1158525.3.1804_25.peg or 1158525.3.791_26.peg

5. Argininosuccinate Synthase, EC 6.3.4.5
   L-aspartate + ATP + L-citrulline → AMP + N(omega)-(L-Arginino)succinate + H+ + Diphosphate  (cytosol)
   Genes: 1158525.3.792_23.peg

6. Asparagine Synthase (Glutamine-Hydrolysing), EC 6.3.5.4
   L-aspartate + ATP + L-glutamine + H2O → AMP + L-asparagine + L-glutamate + H+ + Diphosphate  (cytosol)

7. L-Asparagine Amidohydrolase / Cyanoamino Acid Metabolism / Nitrogen Metabolism Ec:3.5.1.1 Ec:3.5.1.38
   L-asparagine + H2O → L-aspartate + Ammonium  (cytosol)
   Genes: 1158525.3.1378_15.peg

8. Aspartate Transaminase, EC 2.6.1.1
   2-Oxoglutarate + L-aspartate ⇌ L-glutamate + Oxaloacetate  (cytosol)
   Genes: 1158525.3.1833.peg

Genes: 1158525.3.1339.peg, 1158525.3.1608.peg, 1158525.3.1948.peg, 1158525.3.1804_25.peg, 1158525.3.791_26.peg, 1158525.3.792_23.peg, 1158525.3.1833.peg, 1158525.3.1378_15.peg

Subsystem: Alanine and aspartate metabolism